Path2Models BMID000000140269: genome-scale metabolic model of Pongo abelii
Generated automatically from KEGG and MetaCyc with the SuBliMinaL Toolbox for the Path2Models project (PMID 24180668). The file also holds 1726 placeholder transport steps without genes, one for each metabolite, which are not listed.

The model has 1845 reactions, 3394 metabolites and 1409 genes. Metabolites by compartment: intracellular 1681, extracellular 1680, biomass 33.
The model assigns no subsystems; reactions are grouped by the KEGG pathway of their KEGG reaction, so a group may be only a fragment of its pathway. Arrows are two-way because the pipeline did not curate directions.

Subsystems (reactions, genes):
- Purine metabolism: 101, 170
- Steroid hormone biosynthesis: 93, 44
- Pyrimidine metabolism: 81, 99
- Metabolism of xenobiotics by cytochrome P450: 72, 63
- Arginine and proline metabolism: 57, 58
- Tyrosine metabolism: 52, 38
- Fatty acid biosynthesis: 49, 21
- Glycosphingolipid biosynthesis - lacto and neolacto series: 48, 26
- Drug metabolism - cytochrome P450: 48, 60
- Glycerophospholipid metabolism: 47, 86
- Primary bile acid biosynthesis: 44, 16
- Amino sugar and nucleotide sugar metabolism: 43, 52
- Glycolysis / Gluconeogenesis: 41, 72
- Tryptophan metabolism: 41, 40
- Glycine, serine and threonine metabolism: 39, 41
- Valine, leucine and isoleucine degradation: 39, 49
- Steroid biosynthesis: 37, 20
- Arachidonic acid metabolism: 37, 63
- Pyruvate metabolism: 36, 55
- Fatty acid degradation: 36, 45
- Alanine, aspartate and glutamate metabolism: 35, 35
- N-Glycan biosynthesis: 35, 47
- Inositol phosphate metabolism: 34, 62
- Fatty acid elongation: 32, 40
- Biosynthesis of unsaturated fatty acids: 31, 26
- Sphingolipid metabolism: 31, 46
- Cysteine and methionine metabolism: 30, 36
- Drug metabolism - other enzymes: 30, 42
- One carbon pool by folate: 28, 20
- Carbon fixation pathways in prokaryotes: 27, 57
- Citrate cycle (TCA cycle): 26, 33
- Starch and sucrose metabolism: 26, 46
- Glyoxylate and dicarboxylate metabolism: 25, 34
- Glutathione metabolism: 25, 55
- Galactose metabolism: 24, 32
- Lysine degradation: 24, 49
- Aminoacyl-tRNA biosynthesis: 24, 41
- Glycosphingolipid biosynthesis - ganglio series: 24, 14
- beta-Alanine metabolism: 23, 30
- Porphyrin and chlorophyll metabolism: 23, 35
- Folate biosynthesis: 23, 15
- Retinol metabolism: 23, 54
- Fructose and mannose metabolism: 22, 35
- Butanoate metabolism: 22, 39
- Nicotinate and nicotinamide metabolism: 22, 27
- Pentose phosphate pathway: 21, 28
- Propanoate metabolism: 21, 26
- Reactions with no subsystem: 21, 37
- Methane metabolism: 20, 40
- Ubiquinone and other terpenoid-quinone biosynthesis: 20, 13
- Carbon fixation in photosynthetic organisms: 18, 31
- Glycerolipid metabolism: 18, 53
- Various types of N-glycan biosynthesis: 18, 29
- Glycosaminoglycan degradation: 18, 19
- Pantothenate and CoA biosynthesis: 17, 18
- Histidine metabolism: 17, 25
- Terpenoid backbone biosynthesis: 16, 20
- Ether lipid metabolism: 16, 43
- Phenylalanine metabolism: 15, 23
- Pentose and glucuronate interconversions: 13, 25
- Other types of O-glycan biosynthesis: 13, 20
- Selenocompound metabolism: 13, 17
- Vitamin B6 metabolism: 13, 4
- Caffeine metabolism: 11, 5
- Glycosylphosphatidylinositol(GPI)-anchor biosynthesis: 11, 18
- Cyanoamino acid metabolism: 10, 10
- Mucin type O-Glycan biosynthesis: 10, 27
- Glycosphingolipid biosynthesis - globo series: 10, 13
- alpha-Linolenic acid metabolism: 9, 24
- Taurine and hypotaurine metabolism: 8, 17
- Phenylalanine, tyrosine and tryptophan biosynthesis: 8, 6
- Glycosaminoglycan biosynthesis - heparan sulfate / heparin: 8, 9
- Sulfur metabolism: 7, 7
- Lysine biosynthesis: 7, 5
- Tropane, piperidine and pyridine alkaloid biosynthesis: 7, 11
- Glycosaminoglycan biosynthesis - chondroitin sulfate / dermatan sulfate: 7, 10
- Riboflavin metabolism: 7, 12
- Ascorbate and aldarate metabolism: 6, 19
- Isoquinoline alkaloid biosynthesis: 6, 13
- Nitrogen metabolism: 6, 6
- Valine, leucine and isoleucine biosynthesis: 6, 4
- Thiamine metabolism: 6, 4
- Chloroalkane and chloroalkene degradation: 6, 5
- Synthesis and degradation of ketone bodies: 5, 9
- Biotin metabolism: 5, 3
- Lipoic acid metabolism: 5, 3
- D-Glutamine and D-glutamate metabolism: 4, 5
- Betalain biosynthesis: 4, 4
- Styrene degradation: 4, 6
- Streptomycin biosynthesis: 4, 9
- Linoleic acid metabolism: 4, 30
- Benzoate degradation: 3, 6
- Glucosinolate biosynthesis: 3, 4
- D-Arginine and D-ornithine metabolism: 3, 1
- Sesquiterpenoid and triterpenoid biosynthesis: 3, 2
- Phenylpropanoid biosynthesis: 3, 1
- Steroid degradation: 2, 5
- Phosphonate and phosphinate metabolism: 2, 3
- Chlorocyclohexane and chlorobenzene degradation: 2, 1
- Caprolactam degradation: 2, 4
- Aminobenzoate degradation: 1, 3
- Insect hormone biosynthesis: 1, 1
- Novobiocin biosynthesis: 1, 5
- Indole alkaloid biosynthesis: 1, 1
- Butirosin and neomycin biosynthesis: 1, 5
- Tetracycline biosynthesis: 1, 1
- Aflatoxin biosynthesis: 1, 1
- Polyketide sugar unit biosynthesis: 1, 1
- Biosynthesis of vancomycin group antibiotics: 1, 1
- Zeatin biosynthesis: 1, 1
- Bisphenol degradation: 1, 3
- Fluorobenzoate degradation: 1, 1
- Carotenoid biosynthesis: 1, 1

Biomass reaction BIOMASS_REACTION: glycine + L-tyrosine zwitterion + L-aspartate(1-) + L-lysinium(1+) + L-threonine zwitterion + L-isoleucine zwitterion + L-leucine zwitterion + L-valine zwitterion + L-argininium(1+) + L-asparagine zwitterion + glutamate(1-) + L-glutamine zwitterion + L-proline + L-histidine zwitterion + L-alanine zwitterion + L-serine + L-cysteine zwitterion + L-methionine zwitterion + L-phenylalanine + L-tryptophan zwitterion + AMP + GMP(3-) + CMP + UMP(2-) + dAMP + dGMP(2-) + dCMP(2-) + dTMP + glycogen + ATP => ADP + phosphate + biomass